One subsystem of No description (dengxiao01/model_contorl), a genome-scale metabolic model of Xanthomonas oryzae pv. oryzae KACC 10331: 4 reactions and 4 genes.
The model file names no subsystems; reactions are grouped by the subsystem or pathway that their identifiers have in BiGG, VMH, KEGG or MetaCyc, so a group may be only a fragment of its pathway.

1. mnxr147046, EC 3.1.3.11
   beta-D-fructose 1,6-bisphosphate + H2O <-> beta-D-fructose 6-phosphate + phosphate  (generic compartment 1)
   Genes: fbp;XOO0015

2. mnxr191159, EC 2.7.2.10, 2.7.2.3
   (2R)-3-phospho-glyceroyl phosphate + ADP <-> ATP + (2R)-3-phosphoglycerate  (generic compartment 1)
   Genes: pgk;XOO3415

3. mnxr191953, EC 2.7.1.1, 2.7.1.2, 2.7.1.4, 2.7.1.55, 2.7.1.59, 2.7.1.60
   D-glucose 6-phosphate + H(+) + ADP <-> D-glucose + ATP  (generic compartment 1)
   Genes: glk;XOO2315

4. mnxr97932, EC 4.2.1.11
   (2R)-2-phosphoglycerate <-> phosphoenolpyruvate + H2O  (generic compartment 1)
   Genes: eno;XOO2963

Genes: fbp;XOO0015, pgk;XOO3415, glk;XOO2315, eno;XOO2963

Subsystem: Glycolysis / Gluconeogenesis